Atrazine degradation in Lactiplantibacillus plantarum
Subsystem of Lactobacillus plantarum strain NRCC1 (Tjmoutinho/Lactobacillus), a genome-scale metabolic model of Lactiplantibacillus plantarum. It holds 4 reactions and 3 genes.
The model file names no subsystems; reactions are grouped by the subsystem or pathway that their identifiers have in BiGG, VMH, KEGG or MetaCyc, so a group may be only a fragment of its pathway.

- H2O + H+ + Cyromazine ⇌ NH3 + N-Cyclopropylammeline in the cytosol. rxn04779 (EC 3.5.4.-), encoded by 1590_._263_._peg_._1755.
- H2O + H+ + N-Cyclopropylammeline ⇌ NH3 + N-Cyclopropylammelide in the cytosol. rxn04780 (EC 3.5.4.-), encoded by 1590_._263_._peg_._1755.
- H2O + H+ + N-Cyclopropylammelide ⇌ Cyanuric acid + Cyclopropylamine in the cytosol. rxn04781 (EC 3.5.4.-), encoded by 1590_._263_._peg_._1755.
- H2O + Biuret ⇌ NH3 + Allophanate in the cytosol. biuret amidohydrolase (EC 3.5.1.84), encoded by 1590_._263_._peg_._1775 or 1590_._263_._peg_._2392.